Galactose metabolism in Anaerostipes caccae L1-92
Subsystem of . (ModelSEED/MicrobiomeNotebooks), a genome-scale metabolic model of Anaerostipes caccae L1-92. It holds 26 reactions and 25 genes.
The model file names no subsystems; reactions are grouped by the subsystem or pathway that their identifiers have in BiGG, VMH, KEGG or MetaCyc, so a group may be only a fragment of its pathway.

1. 3-O-alpha-D-Galactosyl-1D-myo-inositol galactohydrolase, EC 3.2.1.22
   H2O + Galactinol <=> Galactose + L-Inositol  (cytosol)
   Genes: KCEMEB_07095

2. Epimelibiose galactohydrolase, EC 3.2.1.22
   H2O + Epimelibiose <=> Galactose + D-Mannose  (cytosol)
   Genes: KCEMEB_07095

3. melibiose galactohydrolase, EC 3.2.1.22
   H2O + Melibiose <=> D-Glucose + Galactose  (cytosol)
   Genes: KCEMEB_07095

4. Galactosylglycerol galactohydrolase, EC 3.2.1.22
   H2O + Galactosylglycerol <=> Glycerol + Galactose  (cytosol)
   Genes: KCEMEB_07095

5. ATP:D-galactose 1-phosphotransferase, EC 2.7.1.6
   ATP + Galactose => ADP + H+ + D-Galactose 1-phosphate  (cytosol)
   Genes: KCEMEB_04570

6. UTP:alpha-D-galactose-1-phosphate uridylyltransferase, EC 2.7.7.10
   UTP + D-Galactose 1-phosphate => PPi + UDP-galactose  (cytosol)
   Genes: KCEMEB_04580

7. UDPglucose 4-epimerase, EC 5.1.3.2
   UDP-glucose <=> UDP-galactose  (cytosol)
   Genes: KCEMEB_04585 or KCEMEB_16910

8. UDP-D-galactopyranose furanomutase, EC 5.4.99.9
   UDP-galactose <=> UDP-D-galacto-1,4-furanose  (cytosol)
   Genes: KCEMEB_11085

9. UDPglucose:alpha-D-galactose-1-phosphate uridylyltransferase, EC 2.7.7.12
   UDP-glucose + D-Galactose 1-phosphate <=> UDP-galactose + Glucose-1-phosphate  (cytosol)
   Genes: KCEMEB_04580 and KCEMEB_04580

10. ATP:D-galactose 1-phosphotransferase, EC 2.7.1.6
   ATP + alpha-D-Galactose <=> ADP + H+ + D-Galactose 1-phosphate  (cytosol)
   Genes: KCEMEB_04570

11. Melibiitol galactohydrolase, EC 3.2.1.22
   H2O + Melibiitol <=> Galactose + Sorbitol  (cytosol)
   Genes: KCEMEB_07095

12. D-galactose 1-epimerase
   Galactose <=> alpha-D-Galactose  (cytosol)
   Genes: KCEMEB_03985 or KCEMEB_04575 or KCEMEB_12180

13. Lactose galactohydrolase, EC 3.2.1.108, 3.2.1.23
   H2O + LACT <=> Galactose + ALPHA-D-GLUCOSE  (cytosol)
   Genes: KCEMEB_11200

14. Stachyose fructohydrolase, EC 3.2.1.26
   H2O + Stachyose <=> D-Fructose + Manninotriose  (cytosol)
   Genes: KCEMEB_05435

15. rxn03838, EC 3.2.1.22
   H2O + Manninotriose => Galactose + Melibiose  (cytosol)
   Genes: KCEMEB_07095

16. Galactitol-1-phosphate:NAD oxidoreductase, EC 1.1.1.-, 1.1.1.251
   NAD + Galactitol 1-phosphate <=> NADH + H+ + D-Tagatose 6-phosphate  (cytosol)
   Genes: KCEMEB_02120 or KCEMEB_03130 or KCEMEB_03150 or KCEMEB_04475 or KCEMEB_04485 or KCEMEB_06000 or KCEMEB_12200

17. UTP:D-Tagatose 6-phosphate 1-phosphotransferase, EC 2.7.1.11
   UTP + D-Tagatose 6-phosphate => UDP + H+ + D-Tagatose 1,6-biphosphate  (cytosol)
   Genes: KCEMEB_06425 or KCEMEB_13835

18. ATP:D-tagatose-6-phosphate 1-phosphotransferase, EC 2.7.1.11, 2.7.1.144, 2.7.1.56
   ATP + D-Tagatose 6-phosphate <=> ADP + H+ + D-Tagatose 1,6-biphosphate  (cytosol)
   Genes: KCEMEB_06425 or KCEMEB_13835

19. ITP:D-Tagatose 6-phosphate 1-phosphotransferase, EC 2.7.1.11
   ITP + D-Tagatose 6-phosphate <=> H+ + IDP + D-Tagatose 1,6-biphosphate  (cytosol)
   Genes: KCEMEB_06425 or KCEMEB_13835

20. D-tagatose 1,6-bisphosphate D-glyceraldehyde-3-phosphate-lyase (glycerone-phosphate-forming), EC 4.1.2.40
   D-Tagatose 1,6-biphosphate <=> Glycerone-phosphate + Glyceraldehyde3-phosphate  (cytosol)
   Genes: KCEMEB_03170 or KCEMEB_04505 or KCEMEB_12205 or KCEMEB_14295

21. CTP:D-Tagatose 6-phosphate 1-phosphotransferase, EC 2.7.1.11
   CTP + D-Tagatose 6-phosphate => H+ + CDP + D-Tagatose 1,6-biphosphate  (cytosol)
   Genes: KCEMEB_06425 or KCEMEB_13835

22. N-Acetyl-D-galactosamine 6-phosphate amidohydrolase, EC 3.5.1.25
   H2O + N-Acetyl-D-galactosamine 6-phosphate <=> Acetate + D-Galactosamine 6-phosphate  (cytosol)
   Genes: KCEMEB_06815

23. a-galactosidase (stachyose), EC 3.2.1.22
   H2O + Stachyose => Galactose + Melitose  (cytosol)
   Genes: KCEMEB_07095

24. Raffinose galactohydrolase, EC 3.2.1.22
   H2O + Melitose => Sucrose + Galactose  (cytosol)
   Genes: KCEMEB_07095

25. sucrose glucohydrolase, EC 3.2.1.10, 3.2.1.20, 3.2.1.48
   H2O + Sucrose => D-Glucose + D-Fructose  (cytosol)
   Genes: KCEMEB_05435

26. Raffinose fructohydrolase, EC 3.2.1.26
   H2O + Melitose => D-Fructose + Melibiose  (cytosol)
   Genes: KCEMEB_05435